One subsystem of Lactobacillus sakei strain RI-499 (Tjmoutinho/Lactobacillus), a genome-scale metabolic model of Latilactobacillus sakei: 3 reactions and 4 genes.
The model file names no subsystems; reactions are grouped by the subsystem or pathway that their identifiers have in BiGG, VMH, KEGG or MetaCyc, so a group may be only a fragment of its pathway.

reaction | equation | compartment | EC | gene rule | PMID
ATP:D-fructose-6-phosphate 1-phosphotransferase | ATP + D-fructose-6-phosphate ⇌ ADP + H+ + D-fructose-1,6-bisphosphate | cytosol | 2.7.1.11 | 1599__SBML_DOT@SBML_DOT__peg_._1086 or 1599__SBML_DOT@SBML_DOT__peg_._879 | -
D-Fructose-1,6-bisphosphate 1-phosphohydrolase | H2O + D-fructose-1,6-bisphosphate → Phosphate + D-fructose-6-phosphate | cytosol | 3.1.3.11 | 1599__SBML_DOT@SBML_DOT__peg_._774 | -
D-fructose-1,6-bisphosphate D-glyceraldehyde-3-phosphate-lyase (glycerone-phosphate-forming) | D-fructose-1,6-bisphosphate ⇌ Glycerone-phosphate + Glyceraldehyde3-phosphate | cytosol | 4.1.2.13 | 1599__SBML_DOT@SBML_DOT__peg_._448 | -

Genes: 1599__SBML_DOT@SBML_DOT__peg_._1086, 1599__SBML_DOT@SBML_DOT__peg_._879, 1599__SBML_DOT@SBML_DOT__peg_._774, 1599__SBML_DOT@SBML_DOT__peg_._448

Subsystem: Methane metabolism